One subsystem of RBA model of TFA model of The Consensus Genome-Scale Metabolic Model of Yeast (SchubertP/DeleteriousGenes), a genome-scale metabolic model of Saccharomyces cerevisiae S288C: 505 reactions and 32 genes (part 1 of 6).

reaction | equation | compartment | EC | gene rule | PMID
glycerophosphodiester phosphodiesterase (glycerophosphocholine) | H2O + sn-glycero-3-phosphocholine => choline + glycerol 3-phosphate + H+ + flux forward coupling for R_GPDDA1 + fwd efficiency GPDDA1_enzyme | cytoplasm | 3.1.4.46 | GDE1 [YPL110C] | 16141200
choline kinase | ATP + choline => ADP + choline phosphate + H+ + flux forward coupling for R_CHOLK + fwd efficiency CHOLK_enzyme | cytoplasm | 2.7.1.32 | CKI1 [YLR133W] | 10329685
choline phosphate cytididyltransferase | choline phosphate + CTP + H+ => CDP-choline + diphosphate + flux forward coupling for R_CHLPCTD + fwd efficiency CHLPCTD_enzyme | cytoplasm | 2.7.7.15 | PCT1 [YGR202C] | -
acyl dhap reductase (16:0), ER membrane | H+ [endoplasmic reticulum membrane] + NADPH [endoplasmic reticulum membrane] + acylglycerone phosphate (16:0) [endoplasmic reticulum membrane] => NADP(+) [endoplasmic reticulum membrane] + 1-acyl-sn-glycerol 3-phosphate (16:0) [endoplasmic reticulum membrane] + fwd efficiency r_2324_enzyme [cytoplasm] | several | 1.1.1.101 | AYR1 [YIL124W] | 22345606
acyl dhap reductase (16:1), ER membrane | H+ [endoplasmic reticulum membrane] + NADPH [endoplasmic reticulum membrane] + acylglycerone phosphate (16:1) [endoplasmic reticulum membrane] => NADP(+) [endoplasmic reticulum membrane] + 1-acyl-sn-glycerol 3-phosphate (16:1) [endoplasmic reticulum membrane] + fwd efficiency r_2325_enzyme [cytoplasm] | several | 1.1.1.101 | AYR1 [YIL124W] | 22345606
acyl dhap reductase (18:0), ER membrane | H+ [endoplasmic reticulum membrane] + NADPH [endoplasmic reticulum membrane] + acylglycerone phosphate (18:0) [endoplasmic reticulum membrane] => NADP(+) [endoplasmic reticulum membrane] + 1-acyl-sn-glycerol 3-phosphate (18:0) [endoplasmic reticulum membrane] + fwd efficiency r_2326_enzyme [cytoplasm] | several | 1.1.1.101 | AYR1 [YIL124W] | 22345606
acyl dhap reductase (18:1), ER membrane | H+ [endoplasmic reticulum membrane] + NADPH [endoplasmic reticulum membrane] + acylglycerone phosphate (18:1) [endoplasmic reticulum membrane] => NADP(+) [endoplasmic reticulum membrane] + 1-acyl-sn-glycerol 3-phosphate (18:1) [endoplasmic reticulum membrane] + fwd efficiency r_2327_enzyme [cytoplasm] | several | 1.1.1.101 | AYR1 [YIL124W] | 22345606
acyl dhap reductase (16:0), lipid particle | H+ [lipid particle] + acylglycerone phosphate (16:0) [lipid particle] + NADPH [lipid particle] => 1-acyl-sn-glycerol 3-phosphate (16:0) [lipid particle] + NADP(+) [lipid particle] + fwd efficiency r_2328_enzyme [cytoplasm] | several | 1.1.1.101 | AYR1 [YIL124W] | 22345606
acyl dhap reductase (16:1), lipid particle | H+ [lipid particle] + acylglycerone phosphate (16:1) [lipid particle] + NADPH [lipid particle] => 1-acyl-sn-glycerol 3-phosphate (16:1) [lipid particle] + NADP(+) [lipid particle] + fwd efficiency r_2329_enzyme [cytoplasm] | several | 1.1.1.101 | AYR1 [YIL124W] | 22345606
acyl dhap reductase (18:0), lipid particle | H+ [lipid particle] + acylglycerone phosphate (18:0) [lipid particle] + NADPH [lipid particle] => 1-acyl-sn-glycerol 3-phosphate (18:0) [lipid particle] + NADP(+) [lipid particle] + fwd efficiency r_2330_enzyme [cytoplasm] | several | 1.1.1.101 | AYR1 [YIL124W] | 22345606
acyl dhap reductase (18:1), lipid particle | H+ [lipid particle] + acylglycerone phosphate (18:1) [lipid particle] + NADPH [lipid particle] => 1-acyl-sn-glycerol 3-phosphate (18:1) [lipid particle] + NADP(+) [lipid particle] + fwd efficiency r_2331_enzyme [cytoplasm] | several | 1.1.1.101 | AYR1 [YIL124W] | 22345606
CDP-diacylglycerol synthase (1-16:0, 2-16:1), mitochondrial membrane | phosphatidate (1-16:0, 2-16:1) [mitochondrial membrane] + CTP [mitochondrial membrane] + H+ [mitochondrial membrane] + rev efficiency r_2440_enzyme [cytoplasm] <=> diphosphate [mitochondrial membrane] + CDP-diacylglycerol (1-16:0, 2-16:1) [mitochondrial membrane] + fwd efficiency r_2440_enzyme [cytoplasm] | several | 2.7.7.41 | TAM41 [YGR046W] | 22345606
phosphatidylglycerolphosphate synthase (1-16:0, 2-16:1), mitochondrial membrane | CDP-diacylglycerol (1-16:0, 2-16:1) [mitochondrial membrane] + glycerol 3-phosphate [mitochondrial membrane] => CMP [mitochondrial membrane] + 3-(3-sn-phosphatidyl)-sn-glycerol 1-phosphate (1-16:0, 2-16:1) [mitochondrial membrane] + fwd efficiency r_2536_enzyme [cytoplasm] | several | 2.7.8.5 | PGS1 [YCL004W] | 22345606
PGP phosphatase (1-16:0, 2-16:1), mitochondrial membrane | 3-(3-sn-phosphatidyl)-sn-glycerol 1-phosphate (1-16:0, 2-16:1) [mitochondrial membrane] + H2O [mitochondrial membrane] => 2 H+ [mitochondrial membrane] + phosphatidylglycerol (1-16:0, 2-16:1) [mitochondrial membrane] + phosphate [mitochondrial membrane] + fwd efficiency r_2542_enzyme [cytoplasm] | several | 3.1.3.27 | GEP4 [YHR100C] | 22345606
CL synthase (1-16:0, 2-16:1, 3-16:0, 4-16:1), mitochondrial membrane | CDP-diacylglycerol (1-16:0, 2-16:1) [mitochondrial membrane] + phosphatidylglycerol (1-16:0, 2-16:1) [mitochondrial membrane] => 2 H+ [mitochondrial membrane] + CMP [mitochondrial membrane] + cardiolipin (1-16:0, 2-16:1, 3-16:0, 4-16:1) [mitochondrial membrane] + fwd efficiency r_2548_enzyme [cytoplasm] | several | 2.7.8.41 | CRD1 [YDL142C] | 22345606
CL (1-16:0, 2-16:1, 3-16:0, 4-16:1) phospholipase (1-position), mitochondrial membrane | H2O [mitochondrial membrane] + cardiolipin (1-16:0, 2-16:1, 3-16:0, 4-16:1) [mitochondrial membrane] => H+ [mitochondrial membrane] + monolysocardiolipin (2-16:1, 3-16:0, 4-16:1) [mitochondrial membrane] + palmitate [mitochondrial membrane] + fwd efficiency r_2584_enzyme [cytoplasm] | several | 3.5.1.- | CLD1 [YGR110W] | 22345606
MLCL (2-16:1, 3-16:0, 4-16:1):PC (1-16:0, 2-16:1) acyltransferase, mitochondrial membrane | monolysocardiolipin (2-16:1, 3-16:0, 4-16:1) [mitochondrial membrane] + phosphatidylcholine (1-16:0, 2-16:1) [mitochondrial membrane] + rev efficiency r_2620_enzyme [cytoplasm] <=> cardiolipin (1-16:1, 2-16:1, 3-16:0, 4-16:1) [mitochondrial membrane] + 1-acylglycerophosphocholine (16:0) [mitochondrial membrane] + fwd efficiency r_2620_enzyme [cytoplasm] | several | 2.3.1.23 | TAZ1 [YPR140W] | 22345606
MLCL (2-16:1, 3-16:0, 4-16:1):PC (1-16:0, 2-18:1) acyltransferase, mitochondrial membrane | monolysocardiolipin (2-16:1, 3-16:0, 4-16:1) [mitochondrial membrane] + phosphatidylcholine (1-16:0, 2-18:1) [mitochondrial membrane] + rev efficiency r_2624_enzyme [cytoplasm] <=> cardiolipin (1-18:1, 2-16:1, 3-16:0, 4-16:1) [mitochondrial membrane] + 1-acylglycerophosphocholine (16:0) [mitochondrial membrane] + fwd efficiency r_2624_enzyme [cytoplasm] | several | 2.3.1.23 | TAZ1 [YPR140W] | 22345606
MLCL (2-16:1, 3-16:1, 4-16:1):PC (1-16:0, 2-16:1) acyltransferase, mitochondrial membrane | monolysocardiolipin (2-16:1, 3-16:1, 4-16:1) [mitochondrial membrane] + phosphatidylcholine (1-16:0, 2-16:1) [mitochondrial membrane] + rev efficiency r_2628_enzyme [cytoplasm] <=> cardiolipin (1-16:1, 2-16:1, 3-16:1, 4-16:1) [mitochondrial membrane] + 1-acylglycerophosphocholine (16:0) [mitochondrial membrane] + fwd efficiency r_2628_enzyme [cytoplasm] | several | 2.3.1.23 | TAZ1 [YPR140W] | 22345606
MLCL (2-16:1, 3-16:1, 4-16:1):PC (1-16:0, 2-18:1) acyltransferase, mitochondrial membrane | monolysocardiolipin (2-16:1, 3-16:1, 4-16:1) [mitochondrial membrane] + phosphatidylcholine (1-16:0, 2-18:1) [mitochondrial membrane] + rev efficiency r_2632_enzyme [cytoplasm] <=> cardiolipin (1-18:1, 2-16:1, 3-16:1, 4-16:1) [mitochondrial membrane] + 1-acylglycerophosphocholine (16:0) [mitochondrial membrane] + fwd efficiency r_2632_enzyme [cytoplasm] | several | 2.3.1.23 | TAZ1 [YPR140W] | 22345606
MLCL (2-16:1, 3-18:0, 4-16:1):PC (1-16:0, 2-16:1) acyltransferase, mitochondrial membrane | monolysocardiolipin (2-16:1, 3-18:0, 4-16:1) [mitochondrial membrane] + phosphatidylcholine (1-16:0, 2-16:1) [mitochondrial membrane] + rev efficiency r_2636_enzyme [cytoplasm] <=> cardiolipin (1-16:1, 2-16:1, 3-18:0, 4-16:1) [mitochondrial membrane] + 1-acylglycerophosphocholine (16:0) [mitochondrial membrane] + fwd efficiency r_2636_enzyme [cytoplasm] | several | 2.3.1.23 | TAZ1 [YPR140W] | 22345606
MLCL (2-16:1, 3-18:0, 4-16:1):PC (1-16:0, 2-18:1) acyltransferase, mitochondrial membrane | monolysocardiolipin (2-16:1, 3-18:0, 4-16:1) [mitochondrial membrane] + phosphatidylcholine (1-16:0, 2-18:1) [mitochondrial membrane] + rev efficiency r_2640_enzyme [cytoplasm] <=> cardiolipin (1-18:1, 2-16:1, 3-18:0, 4-16:1) [mitochondrial membrane] + 1-acylglycerophosphocholine (16:0) [mitochondrial membrane] + fwd efficiency r_2640_enzyme [cytoplasm] | several | 2.3.1.23 | TAZ1 [YPR140W] | 22345606
MLCL (2-16:1, 3-18:1, 4-16:1):PC (1-16:0, 2-16:1) acyltransferase, mitochondrial membrane | monolysocardiolipin (2-16:1, 3-18:1, 4-16:1) [mitochondrial membrane] + phosphatidylcholine (1-16:0, 2-16:1) [mitochondrial membrane] + rev efficiency r_2644_enzyme [cytoplasm] <=> cardiolipin (1-16:1, 2-16:1, 3-18:1, 4-16:1) [mitochondrial membrane] + 1-acylglycerophosphocholine (16:0) [mitochondrial membrane] + fwd efficiency r_2644_enzyme [cytoplasm] | several | 2.3.1.23 | TAZ1 [YPR140W] | 22345606
MLCL (2-16:1, 3-18:1, 4-16:1):PC (1-16:0, 2-18:1) acyltransferase, mitochondrial membrane | monolysocardiolipin (2-16:1, 3-18:1, 4-16:1) [mitochondrial membrane] + phosphatidylcholine (1-16:0, 2-18:1) [mitochondrial membrane] + rev efficiency r_2648_enzyme [cytoplasm] <=> cardiolipin (1-18:1, 2-16:1, 3-18:1, 4-16:1) [mitochondrial membrane] + 1-acylglycerophosphocholine (16:0) [mitochondrial membrane] + fwd efficiency r_2648_enzyme [cytoplasm] | several | 2.3.1.23 | TAZ1 [YPR140W] | 22345606
MLCL (2-16:1, 3-16:0, 4-18:1):PC (1-16:0, 2-16:1) acyltransferase, mitochondrial membrane | monolysocardiolipin (2-16:1, 3-16:0, 4-18:1) [mitochondrial membrane] + phosphatidylcholine (1-16:0, 2-16:1) [mitochondrial membrane] + rev efficiency r_2652_enzyme [cytoplasm] <=> cardiolipin (1-16:1, 2-16:1, 3-16:0, 4-18:1) [mitochondrial membrane] + 1-acylglycerophosphocholine (16:0) [mitochondrial membrane] + fwd efficiency r_2652_enzyme [cytoplasm] | several | 2.3.1.23 | TAZ1 [YPR140W] | 22345606
MLCL (2-16:1, 3-16:0, 4-18:1):PC (1-16:0, 2-18:1) acyltransferase, mitochondrial membrane | monolysocardiolipin (2-16:1, 3-16:0, 4-18:1) [mitochondrial membrane] + phosphatidylcholine (1-16:0, 2-18:1) [mitochondrial membrane] + rev efficiency r_2656_enzyme [cytoplasm] <=> cardiolipin (1-18:1, 2-16:1, 3-16:0, 4-18:1) [mitochondrial membrane] + 1-acylglycerophosphocholine (16:0) [mitochondrial membrane] + fwd efficiency r_2656_enzyme [cytoplasm] | several | 2.3.1.23 | TAZ1 [YPR140W] | 22345606
MLCL (2-16:1, 3-16:1, 4-18:1):PC (1-16:0, 2-16:1) acyltransferase, mitochondrial membrane | monolysocardiolipin (2-16:1, 3-16:1, 4-18:1) [mitochondrial membrane] + phosphatidylcholine (1-16:0, 2-16:1) [mitochondrial membrane] + rev efficiency r_2660_enzyme [cytoplasm] <=> cardiolipin (1-16:1, 2-16:1, 3-16:1, 4-18:1) [mitochondrial membrane] + 1-acylglycerophosphocholine (16:0) [mitochondrial membrane] + fwd efficiency r_2660_enzyme [cytoplasm] | several | 2.3.1.23 | TAZ1 [YPR140W] | 22345606
MLCL (2-16:1, 3-16:1, 4-18:1):PC (1-16:0, 2-18:1) acyltransferase, mitochondrial membrane | monolysocardiolipin (2-16:1, 3-16:1, 4-18:1) [mitochondrial membrane] + phosphatidylcholine (1-16:0, 2-18:1) [mitochondrial membrane] + rev efficiency r_2664_enzyme [cytoplasm] <=> cardiolipin (1-18:1, 2-16:1, 3-16:1, 4-18:1) [mitochondrial membrane] + 1-acylglycerophosphocholine (16:0) [mitochondrial membrane] + fwd efficiency r_2664_enzyme [cytoplasm] | several | 2.3.1.23 | TAZ1 [YPR140W] | 22345606
MLCL (2-18:1, 3-16:0, 4-16:1):PC (1-16:0, 2-16:1) acyltransferase, mitochondrial membrane | monolysocardiolipin (2-18:1, 3-16:0, 4-16:1) [mitochondrial membrane] + phosphatidylcholine (1-16:0, 2-16:1) [mitochondrial membrane] + rev efficiency r_2668_enzyme [cytoplasm] <=> cardiolipin (1-16:1, 2-18:1, 3-16:0, 4-16:1) [mitochondrial membrane] + 1-acylglycerophosphocholine (16:0) [mitochondrial membrane] + fwd efficiency r_2668_enzyme [cytoplasm] | several | 2.3.1.23 | TAZ1 [YPR140W] | 22345606
MLCL (2-18:1, 3-16:0, 4-16:1):PC (1-16:0, 2-18:1) acyltransferase, mitochondrial membrane | monolysocardiolipin (2-18:1, 3-16:0, 4-16:1) [mitochondrial membrane] + phosphatidylcholine (1-16:0, 2-18:1) [mitochondrial membrane] + rev efficiency r_2672_enzyme [cytoplasm] <=> 1-acylglycerophosphocholine (16:0) [mitochondrial membrane] + cardiolipin (1-18:1, 2-18:1, 3-16:0, 4-16:1) [mitochondrial membrane] + fwd efficiency r_2672_enzyme [cytoplasm] | several | 2.3.1.23 | TAZ1 [YPR140W] | 22345606
MLCL (2-18:1, 3-16:1, 4-16:1):PC (1-16:0, 2-16:1) acyltransferase, mitochondrial membrane | monolysocardiolipin (2-18:1, 3-16:1, 4-16:1) [mitochondrial membrane] + phosphatidylcholine (1-16:0, 2-16:1) [mitochondrial membrane] + rev efficiency r_2676_enzyme [cytoplasm] <=> cardiolipin (1-16:1, 2-18:1, 3-16:1, 4-16:1) [mitochondrial membrane] + 1-acylglycerophosphocholine (16:0) [mitochondrial membrane] + fwd efficiency r_2676_enzyme [cytoplasm] | several | 2.3.1.23 | TAZ1 [YPR140W] | 22345606
MLCL (2-18:1, 3-16:1, 4-16:1):PC (1-16:0, 2-18:1) acyltransferase, mitochondrial membrane | monolysocardiolipin (2-18:1, 3-16:1, 4-16:1) [mitochondrial membrane] + phosphatidylcholine (1-16:0, 2-18:1) [mitochondrial membrane] + rev efficiency r_2680_enzyme [cytoplasm] <=> 1-acylglycerophosphocholine (16:0) [mitochondrial membrane] + cardiolipin (1-18:1, 2-18:1, 3-16:1, 4-16:1) [mitochondrial membrane] + fwd efficiency r_2680_enzyme [cytoplasm] | several | 2.3.1.23 | TAZ1 [YPR140W] | 22345606
MLCL (2-18:1, 3-18:0, 4-16:1):PC (1-16:0, 2-16:1) acyltransferase, mitochondrial membrane | monolysocardiolipin (2-18:1, 3-18:0, 4-16:1) [mitochondrial membrane] + phosphatidylcholine (1-16:0, 2-16:1) [mitochondrial membrane] + rev efficiency r_2684_enzyme [cytoplasm] <=> cardiolipin (1-16:1, 2-18:1, 3-18:0, 4-16:1) [mitochondrial membrane] + 1-acylglycerophosphocholine (16:0) [mitochondrial membrane] + fwd efficiency r_2684_enzyme [cytoplasm] | several | 2.3.1.23 | TAZ1 [YPR140W] | 22345606
MLCL (2-18:1, 3-18:0, 4-16:1):PC (1-16:0, 2-18:1) acyltransferase, mitochondrial membrane | monolysocardiolipin (2-18:1, 3-18:0, 4-16:1) [mitochondrial membrane] + phosphatidylcholine (1-16:0, 2-18:1) [mitochondrial membrane] + rev efficiency r_2688_enzyme [cytoplasm] <=> 1-acylglycerophosphocholine (16:0) [mitochondrial membrane] + cardiolipin (1-18:1, 2-18:1, 3-18:0, 4-16:1) [mitochondrial membrane] + fwd efficiency r_2688_enzyme [cytoplasm] | several | 2.3.1.23 | TAZ1 [YPR140W] | 22345606
MLCL (2-18:1, 3-18:1, 4-16:1):PC (1-16:0, 2-16:1) acyltransferase, mitochondrial membrane | monolysocardiolipin (2-18:1, 3-18:1, 4-16:1) [mitochondrial membrane] + phosphatidylcholine (1-16:0, 2-16:1) [mitochondrial membrane] + rev efficiency r_2692_enzyme [cytoplasm] <=> cardiolipin (1-16:1, 2-18:1, 3-18:1, 4-16:1) [mitochondrial membrane] + 1-acylglycerophosphocholine (16:0) [mitochondrial membrane] + fwd efficiency r_2692_enzyme [cytoplasm] | several | 2.3.1.23 | TAZ1 [YPR140W] | 22345606
MLCL (2-18:1, 3-18:1, 4-16:1):PC (1-16:0, 2-18:1) acyltransferase, mitochondrial membrane | monolysocardiolipin (2-18:1, 3-18:1, 4-16:1) [mitochondrial membrane] + phosphatidylcholine (1-16:0, 2-18:1) [mitochondrial membrane] + rev efficiency r_2696_enzyme [cytoplasm] <=> 1-acylglycerophosphocholine (16:0) [mitochondrial membrane] + cardiolipin (1-18:1, 2-18:1, 3-18:1, 4-16:1) [mitochondrial membrane] + fwd efficiency r_2696_enzyme [cytoplasm] | several | 2.3.1.23 | TAZ1 [YPR140W] | 22345606
MLCL (2-18:1, 3-16:0, 4-18:1):PC (1-16:0, 2-16:1) acyltransferase, mitochondrial membrane | monolysocardiolipin (2-18:1, 3-16:0, 4-18:1) [mitochondrial membrane] + phosphatidylcholine (1-16:0, 2-16:1) [mitochondrial membrane] + rev efficiency r_2700_enzyme [cytoplasm] <=> cardiolipin (1-16:1, 2-18:1, 3-16:0, 4-18:1) [mitochondrial membrane] + 1-acylglycerophosphocholine (16:0) [mitochondrial membrane] + fwd efficiency r_2700_enzyme [cytoplasm] | several | 2.3.1.23 | TAZ1 [YPR140W] | 22345606
MLCL (2-18:1, 3-16:0, 4-18:1):PC (1-16:0, 2-18:1) acyltransferase, mitochondrial membrane | monolysocardiolipin (2-18:1, 3-16:0, 4-18:1) [mitochondrial membrane] + phosphatidylcholine (1-16:0, 2-18:1) [mitochondrial membrane] + rev efficiency r_2704_enzyme [cytoplasm] <=> 1-acylglycerophosphocholine (16:0) [mitochondrial membrane] + cardiolipin (1-18:1, 2-18:1, 3-16:0, 4-18:1) [mitochondrial membrane] + fwd efficiency r_2704_enzyme [cytoplasm] | several | 2.3.1.23 | TAZ1 [YPR140W] | 22345606
MLCL (2-18:1, 3-16:1, 4-18:1):PC (1-16:0, 2-16:1) acyltransferase, mitochondrial membrane | monolysocardiolipin (2-18:1, 3-16:1, 4-18:1) [mitochondrial membrane] + phosphatidylcholine (1-16:0, 2-16:1) [mitochondrial membrane] + rev efficiency r_2708_enzyme [cytoplasm] <=> cardiolipin (1-16:1, 2-18:1, 3-16:1, 4-18:1) [mitochondrial membrane] + 1-acylglycerophosphocholine (16:0) [mitochondrial membrane] + fwd efficiency r_2708_enzyme [cytoplasm] | several | 2.3.1.23 | TAZ1 [YPR140W] | 22345606
MLCL (2-18:1, 3-16:1, 4-18:1):PC (1-16:0, 2-18:1) acyltransferase, mitochondrial membrane | monolysocardiolipin (2-18:1, 3-16:1, 4-18:1) [mitochondrial membrane] + phosphatidylcholine (1-16:0, 2-18:1) [mitochondrial membrane] + rev efficiency r_2712_enzyme [cytoplasm] <=> 1-acylglycerophosphocholine (16:0) [mitochondrial membrane] + cardiolipin (1-18:1, 2-18:1, 3-16:1, 4-18:1) [mitochondrial membrane] + fwd efficiency r_2712_enzyme [cytoplasm] | several | 2.3.1.23 | TAZ1 [YPR140W] | 22345606
MLCL (1-16:0, 2-16:1, 4-16:1):PC (1-16:0, 2-16:1) acyltransferase, mitochondrial membrane | monolysocardiolipin (1-16:0, 2-16:1, 4-16:1) [mitochondrial membrane] + phosphatidylcholine (1-16:0, 2-16:1) [mitochondrial membrane] + rev efficiency r_2716_enzyme [cytoplasm] <=> cardiolipin (1-16:0, 2-16:1, 3-16:1, 4-16:1) [mitochondrial membrane] + 1-acylglycerophosphocholine (16:0) [mitochondrial membrane] + fwd efficiency r_2716_enzyme [cytoplasm] | several | 2.3.1.23 | TAZ1 [YPR140W] | 22345606
MLCL (1-16:0, 2-16:1, 4-16:1):PC (1-16:0, 2-18:1) acyltransferase, mitochondrial membrane | monolysocardiolipin (1-16:0, 2-16:1, 4-16:1) [mitochondrial membrane] + phosphatidylcholine (1-16:0, 2-18:1) [mitochondrial membrane] + rev efficiency r_2720_enzyme [cytoplasm] <=> cardiolipin (1-16:0, 2-16:1, 3-18:1, 4-16:1) [mitochondrial membrane] + 1-acylglycerophosphocholine (16:0) [mitochondrial membrane] + fwd efficiency r_2720_enzyme [cytoplasm] | several | 2.3.1.23 | TAZ1 [YPR140W] | 22345606
MLCL (1-16:0, 2-16:1, 4-18:1):PC (1-16:0, 2-16:1) acyltransferase, mitochondrial membrane | monolysocardiolipin (1-16:0, 2-16:1, 4-18:1) [mitochondrial membrane] + phosphatidylcholine (1-16:0, 2-16:1) [mitochondrial membrane] + rev efficiency r_2724_enzyme [cytoplasm] <=> cardiolipin (1-16:0, 2-16:1, 3-16:1, 4-18:1) [mitochondrial membrane] + 1-acylglycerophosphocholine (16:0) [mitochondrial membrane] + fwd efficiency r_2724_enzyme [cytoplasm] | several | 2.3.1.23 | TAZ1 [YPR140W] | 22345606
MLCL (1-16:0, 2-16:1, 4-18:1):PC (1-16:0, 2-18:1) acyltransferase, mitochondrial membrane | monolysocardiolipin (1-16:0, 2-16:1, 4-18:1) [mitochondrial membrane] + phosphatidylcholine (1-16:0, 2-18:1) [mitochondrial membrane] + rev efficiency r_2728_enzyme [cytoplasm] <=> 1-acylglycerophosphocholine (16:0) [mitochondrial membrane] + cardiolipin (1-16:0, 2-16:1, 3-18:1, 4-18:1) [mitochondrial membrane] + fwd efficiency r_2728_enzyme [cytoplasm] | several | 2.3.1.23 | TAZ1 [YPR140W] | 22345606
MLCL (1-16:1, 2-16:1, 4-16:1):PC (1-16:0, 2-16:1) acyltransferase, mitochondrial membrane | monolysocardiolipin (1-16:1, 2-16:1, 4-16:1) [mitochondrial membrane] + phosphatidylcholine (1-16:0, 2-16:1) [mitochondrial membrane] + rev efficiency r_2732_enzyme [cytoplasm] <=> cardiolipin (1-16:1, 2-16:1, 3-16:1, 4-16:1) [mitochondrial membrane] + 1-acylglycerophosphocholine (16:0) [mitochondrial membrane] + fwd efficiency r_2732_enzyme [cytoplasm] | several | 2.3.1.23 | TAZ1 [YPR140W] | 22345606
MLCL (1-16:1, 2-16:1, 4-16:1):PC (1-16:0, 2-18:1) acyltransferase, mitochondrial membrane | monolysocardiolipin (1-16:1, 2-16:1, 4-16:1) [mitochondrial membrane] + phosphatidylcholine (1-16:0, 2-18:1) [mitochondrial membrane] + rev efficiency r_2736_enzyme [cytoplasm] <=> cardiolipin (1-16:1, 2-16:1, 3-18:1, 4-16:1) [mitochondrial membrane] + 1-acylglycerophosphocholine (16:0) [mitochondrial membrane] + fwd efficiency r_2736_enzyme [cytoplasm] | several | 2.3.1.23 | TAZ1 [YPR140W] | 22345606
MLCL (1-16:1, 2-16:1, 4-18:1):PC (1-16:0, 2-16:1) acyltransferase, mitochondrial membrane | monolysocardiolipin (1-16:1, 2-16:1, 4-18:1) [mitochondrial membrane] + phosphatidylcholine (1-16:0, 2-16:1) [mitochondrial membrane] + rev efficiency r_2740_enzyme [cytoplasm] <=> cardiolipin (1-16:1, 2-16:1, 3-16:1, 4-18:1) [mitochondrial membrane] + 1-acylglycerophosphocholine (16:0) [mitochondrial membrane] + fwd efficiency r_2740_enzyme [cytoplasm] | several | 2.3.1.23 | TAZ1 [YPR140W] | 22345606
MLCL (1-16:1, 2-16:1, 4-18:1):PC (1-16:0, 2-18:1) acyltransferase, mitochondrial membrane | monolysocardiolipin (1-16:1, 2-16:1, 4-18:1) [mitochondrial membrane] + phosphatidylcholine (1-16:0, 2-18:1) [mitochondrial membrane] + rev efficiency r_2744_enzyme [cytoplasm] <=> 1-acylglycerophosphocholine (16:0) [mitochondrial membrane] + cardiolipin (1-16:1, 2-16:1, 3-18:1, 4-18:1) [mitochondrial membrane] + fwd efficiency r_2744_enzyme [cytoplasm] | several | 2.3.1.23 | TAZ1 [YPR140W] | 22345606
MLCL (1-18:0, 2-16:1, 4-16:1):PC (1-16:0, 2-16:1) acyltransferase, mitochondrial membrane | monolysocardiolipin (1-18:0, 2-16:1, 4-16:1) [mitochondrial membrane] + phosphatidylcholine (1-16:0, 2-16:1) [mitochondrial membrane] + rev efficiency r_2748_enzyme [cytoplasm] <=> cardiolipin (1-18:0, 2-16:1, 3-16:1, 4-16:1) [mitochondrial membrane] + 1-acylglycerophosphocholine (16:0) [mitochondrial membrane] + fwd efficiency r_2748_enzyme [cytoplasm] | several | 2.3.1.23 | TAZ1 [YPR140W] | 22345606
MLCL (1-18:0, 2-16:1, 4-16:1):PC (1-16:0, 2-18:1) acyltransferase, mitochondrial membrane | monolysocardiolipin (1-18:0, 2-16:1, 4-16:1) [mitochondrial membrane] + phosphatidylcholine (1-16:0, 2-18:1) [mitochondrial membrane] + rev efficiency r_2752_enzyme [cytoplasm] <=> cardiolipin (1-18:0, 2-16:1, 3-18:1, 4-16:1) [mitochondrial membrane] + 1-acylglycerophosphocholine (16:0) [mitochondrial membrane] + fwd efficiency r_2752_enzyme [cytoplasm] | several | 2.3.1.23 | TAZ1 [YPR140W] | 22345606
MLCL (1-18:0, 2-16:1, 4-18:1):PC (1-16:0, 2-16:1) acyltransferase, mitochondrial membrane | monolysocardiolipin (1-18:0, 2-16:1, 4-18:1) [mitochondrial membrane] + phosphatidylcholine (1-16:0, 2-16:1) [mitochondrial membrane] + rev efficiency r_2756_enzyme [cytoplasm] <=> cardiolipin (1-18:0, 2-16:1, 3-16:1, 4-18:1) [mitochondrial membrane] + 1-acylglycerophosphocholine (16:0) [mitochondrial membrane] + fwd efficiency r_2756_enzyme [cytoplasm] | several | 2.3.1.23 | TAZ1 [YPR140W] | 22345606
MLCL (1-18:0, 2-16:1, 4-18:1):PC (1-16:0, 2-18:1) acyltransferase, mitochondrial membrane | monolysocardiolipin (1-18:0, 2-16:1, 4-18:1) [mitochondrial membrane] + phosphatidylcholine (1-16:0, 2-18:1) [mitochondrial membrane] + rev efficiency r_2760_enzyme [cytoplasm] <=> 1-acylglycerophosphocholine (16:0) [mitochondrial membrane] + cardiolipin (1-18:0, 2-16:1, 3-18:1, 4-18:1) [mitochondrial membrane] + fwd efficiency r_2760_enzyme [cytoplasm] | several | 2.3.1.23 | TAZ1 [YPR140W] | 22345606
MLCL (1-18:1, 2-16:1, 4-16:1):PC (1-16:0, 2-16:1) acyltransferase, mitochondrial membrane | monolysocardiolipin (1-18:1, 2-16:1, 4-16:1) [mitochondrial membrane] + phosphatidylcholine (1-16:0, 2-16:1) [mitochondrial membrane] + rev efficiency r_2764_enzyme [cytoplasm] <=> cardiolipin (1-18:1, 2-16:1, 3-16:1, 4-16:1) [mitochondrial membrane] + 1-acylglycerophosphocholine (16:0) [mitochondrial membrane] + fwd efficiency r_2764_enzyme [cytoplasm] | several | 2.3.1.23 | TAZ1 [YPR140W] | 22345606
MLCL (1-18:1, 2-16:1, 4-16:1):PC (1-16:0, 2-18:1) acyltransferase, mitochondrial membrane | monolysocardiolipin (1-18:1, 2-16:1, 4-16:1) [mitochondrial membrane] + phosphatidylcholine (1-16:0, 2-18:1) [mitochondrial membrane] + rev efficiency r_2768_enzyme [cytoplasm] <=> cardiolipin (1-18:1, 2-16:1, 3-18:1, 4-16:1) [mitochondrial membrane] + 1-acylglycerophosphocholine (16:0) [mitochondrial membrane] + fwd efficiency r_2768_enzyme [cytoplasm] | several | 2.3.1.23 | TAZ1 [YPR140W] | 22345606
MLCL (1-18:1, 2-16:1, 4-18:1):PC (1-16:0, 2-16:1) acyltransferase, mitochondrial membrane | monolysocardiolipin (1-18:1, 2-16:1, 4-18:1) [mitochondrial membrane] + phosphatidylcholine (1-16:0, 2-16:1) [mitochondrial membrane] + rev efficiency r_2772_enzyme [cytoplasm] <=> cardiolipin (1-18:1, 2-16:1, 3-16:1, 4-18:1) [mitochondrial membrane] + 1-acylglycerophosphocholine (16:0) [mitochondrial membrane] + fwd efficiency r_2772_enzyme [cytoplasm] | several | 2.3.1.23 | TAZ1 [YPR140W] | 22345606
MLCL (1-18:1, 2-16:1, 4-18:1):PC (1-16:0, 2-18:1) acyltransferase, mitochondrial membrane | monolysocardiolipin (1-18:1, 2-16:1, 4-18:1) [mitochondrial membrane] + phosphatidylcholine (1-16:0, 2-18:1) [mitochondrial membrane] + rev efficiency r_2776_enzyme [cytoplasm] <=> 1-acylglycerophosphocholine (16:0) [mitochondrial membrane] + cardiolipin (1-18:1, 2-16:1, 3-18:1, 4-18:1) [mitochondrial membrane] + fwd efficiency r_2776_enzyme [cytoplasm] | several | 2.3.1.23 | TAZ1 [YPR140W] | 22345606
MLCL (1-16:0, 2-18:1, 4-16:1):PC (1-16:0, 2-16:1) acyltransferase, mitochondrial membrane | monolysocardiolipin (1-16:0, 2-18:1, 4-16:1) [mitochondrial membrane] + phosphatidylcholine (1-16:0, 2-16:1) [mitochondrial membrane] + rev efficiency r_2780_enzyme [cytoplasm] <=> cardiolipin (1-16:0, 2-18:1, 3-16:1, 4-16:1) [mitochondrial membrane] + 1-acylglycerophosphocholine (16:0) [mitochondrial membrane] + fwd efficiency r_2780_enzyme [cytoplasm] | several | 2.3.1.23 | TAZ1 [YPR140W] | 22345606
MLCL (1-16:0, 2-18:1, 4-16:1):PC (1-16:0, 2-18:1) acyltransferase, mitochondrial membrane | monolysocardiolipin (1-16:0, 2-18:1, 4-16:1) [mitochondrial membrane] + phosphatidylcholine (1-16:0, 2-18:1) [mitochondrial membrane] + rev efficiency r_2784_enzyme [cytoplasm] <=> cardiolipin (1-16:0, 2-18:1, 3-18:1, 4-16:1) [mitochondrial membrane] + 1-acylglycerophosphocholine (16:0) [mitochondrial membrane] + fwd efficiency r_2784_enzyme [cytoplasm] | several | 2.3.1.23 | TAZ1 [YPR140W] | 22345606
MLCL (1-16:0, 2-18:1, 4-18:1):PC (1-16:0, 2-16:1) acyltransferase, mitochondrial membrane | monolysocardiolipin (1-16:0, 2-18:1, 4-18:1) [mitochondrial membrane] + phosphatidylcholine (1-16:0, 2-16:1) [mitochondrial membrane] + rev efficiency r_2788_enzyme [cytoplasm] <=> cardiolipin (1-16:0, 2-18:1, 3-16:1, 4-18:1) [mitochondrial membrane] + 1-acylglycerophosphocholine (16:0) [mitochondrial membrane] + fwd efficiency r_2788_enzyme [cytoplasm] | several | 2.3.1.23 | TAZ1 [YPR140W] | 22345606
MLCL (1-16:0, 2-18:1, 4-18:1):PC (1-16:0, 2-18:1) acyltransferase, mitochondrial membrane | monolysocardiolipin (1-16:0, 2-18:1, 4-18:1) [mitochondrial membrane] + phosphatidylcholine (1-16:0, 2-18:1) [mitochondrial membrane] + rev efficiency r_2792_enzyme [cytoplasm] <=> 1-acylglycerophosphocholine (16:0) [mitochondrial membrane] + cardiolipin (1-16:0, 2-18:1, 3-18:1, 4-18:1) [mitochondrial membrane] + fwd efficiency r_2792_enzyme [cytoplasm] | several | 2.3.1.23 | TAZ1 [YPR140W] | 22345606
MLCL (1-16:1, 2-18:1, 4-16:1):PC (1-16:0, 2-16:1) acyltransferase, mitochondrial membrane | monolysocardiolipin (1-16:1, 2-18:1, 4-16:1) [mitochondrial membrane] + phosphatidylcholine (1-16:0, 2-16:1) [mitochondrial membrane] + rev efficiency r_2796_enzyme [cytoplasm] <=> cardiolipin (1-16:1, 2-18:1, 3-16:1, 4-16:1) [mitochondrial membrane] + 1-acylglycerophosphocholine (16:0) [mitochondrial membrane] + fwd efficiency r_2796_enzyme [cytoplasm] | several | 2.3.1.23 | TAZ1 [YPR140W] | 22345606
MLCL (1-16:1, 2-18:1, 4-16:1):PC (1-16:0, 2-18:1) acyltransferase, mitochondrial membrane | monolysocardiolipin (1-16:1, 2-18:1, 4-16:1) [mitochondrial membrane] + phosphatidylcholine (1-16:0, 2-18:1) [mitochondrial membrane] + rev efficiency r_2800_enzyme [cytoplasm] <=> cardiolipin (1-16:1, 2-18:1, 3-18:1, 4-16:1) [mitochondrial membrane] + 1-acylglycerophosphocholine (16:0) [mitochondrial membrane] + fwd efficiency r_2800_enzyme [cytoplasm] | several | 2.3.1.23 | TAZ1 [YPR140W] | 22345606
MLCL (1-16:1, 2-18:1, 4-18:1):PC (1-16:0, 2-16:1) acyltransferase, mitochondrial membrane | monolysocardiolipin (1-16:1, 2-18:1, 4-18:1) [mitochondrial membrane] + phosphatidylcholine (1-16:0, 2-16:1) [mitochondrial membrane] + rev efficiency r_2804_enzyme [cytoplasm] <=> cardiolipin (1-16:1, 2-18:1, 3-16:1, 4-18:1) [mitochondrial membrane] + 1-acylglycerophosphocholine (16:0) [mitochondrial membrane] + fwd efficiency r_2804_enzyme [cytoplasm] | several | 2.3.1.23 | TAZ1 [YPR140W] | 22345606
MLCL (1-16:1, 2-18:1, 4-18:1):PC (1-16:0, 2-18:1) acyltransferase, mitochondrial membrane | monolysocardiolipin (1-16:1, 2-18:1, 4-18:1) [mitochondrial membrane] + phosphatidylcholine (1-16:0, 2-18:1) [mitochondrial membrane] + rev efficiency r_2808_enzyme [cytoplasm] <=> 1-acylglycerophosphocholine (16:0) [mitochondrial membrane] + cardiolipin (1-16:1, 2-18:1, 3-18:1, 4-18:1) [mitochondrial membrane] + fwd efficiency r_2808_enzyme [cytoplasm] | several | 2.3.1.23 | TAZ1 [YPR140W] | 22345606
lysoPC acyltransferase (1-16:0, 2-16:1), mitochondrial membrane | 1-acylglycerophosphocholine (16:0) + palmitoleoyl-CoA(4-) => phosphatidylcholine (1-16:0, 2-16:1) + CoA | mitochondrial membrane | - | - | -
lysoPC acyltransferase (1-16:0, 2-18:1), mitochondrial membrane | 1-acylglycerophosphocholine (16:0) + oleoyl-CoA => phosphatidylcholine (1-16:0, 2-18:1) + CoA | mitochondrial membrane | - | - | -
MLCL (1-16:1, 2-18:1, 4-18:1):PC (1-16:1, 2-18:1) acyltransferase, mitochondrial membrane | monolysocardiolipin (1-16:1, 2-18:1, 4-18:1) [mitochondrial membrane] + phosphatidylcholine (1-16:1, 2-18:1) [mitochondrial membrane] + rev efficiency r_2809_enzyme [cytoplasm] <=> 1-acylglycerophosphocholine (16:1) [mitochondrial membrane] + cardiolipin (1-16:1, 2-18:1, 3-18:1, 4-18:1) [mitochondrial membrane] + fwd efficiency r_2809_enzyme [cytoplasm] | several | 2.3.1.23 | TAZ1 [YPR140W] | 22345606
MLCL (2-16:1, 3-16:0, 4-16:1):PC (1-16:1, 2-16:1) acyltransferase, mitochondrial membrane | monolysocardiolipin (2-16:1, 3-16:0, 4-16:1) [mitochondrial membrane] + phosphatidylcholine (1-16:1, 2-16:1) [mitochondrial membrane] + rev efficiency r_2621_enzyme [cytoplasm] <=> cardiolipin (1-16:1, 2-16:1, 3-16:0, 4-16:1) [mitochondrial membrane] + 1-acylglycerophosphocholine (16:1) [mitochondrial membrane] + fwd efficiency r_2621_enzyme [cytoplasm] | several | 2.3.1.23 | TAZ1 [YPR140W] | 22345606
MLCL (2-16:1, 3-16:0, 4-16:1):PC (1-16:1, 2-18:1) acyltransferase, mitochondrial membrane | monolysocardiolipin (2-16:1, 3-16:0, 4-16:1) [mitochondrial membrane] + phosphatidylcholine (1-16:1, 2-18:1) [mitochondrial membrane] + rev efficiency r_2625_enzyme [cytoplasm] <=> cardiolipin (1-18:1, 2-16:1, 3-16:0, 4-16:1) [mitochondrial membrane] + 1-acylglycerophosphocholine (16:1) [mitochondrial membrane] + fwd efficiency r_2625_enzyme [cytoplasm] | several | 2.3.1.23 | TAZ1 [YPR140W] | 22345606
MLCL (2-16:1, 3-16:1, 4-16:1):PC (1-16:1, 2-16:1) acyltransferase, mitochondrial membrane | monolysocardiolipin (2-16:1, 3-16:1, 4-16:1) [mitochondrial membrane] + phosphatidylcholine (1-16:1, 2-16:1) [mitochondrial membrane] + rev efficiency r_2629_enzyme [cytoplasm] <=> cardiolipin (1-16:1, 2-16:1, 3-16:1, 4-16:1) [mitochondrial membrane] + 1-acylglycerophosphocholine (16:1) [mitochondrial membrane] + fwd efficiency r_2629_enzyme [cytoplasm] | several | 2.3.1.23 | TAZ1 [YPR140W] | 22345606
MLCL (2-16:1, 3-16:1, 4-16:1):PC (1-16:1, 2-18:1) acyltransferase, mitochondrial membrane | monolysocardiolipin (2-16:1, 3-16:1, 4-16:1) [mitochondrial membrane] + phosphatidylcholine (1-16:1, 2-18:1) [mitochondrial membrane] + rev efficiency r_2633_enzyme [cytoplasm] <=> cardiolipin (1-18:1, 2-16:1, 3-16:1, 4-16:1) [mitochondrial membrane] + 1-acylglycerophosphocholine (16:1) [mitochondrial membrane] + fwd efficiency r_2633_enzyme [cytoplasm] | several | 2.3.1.23 | TAZ1 [YPR140W] | 22345606
MLCL (2-16:1, 3-18:0, 4-16:1):PC (1-16:1, 2-16:1) acyltransferase, mitochondrial membrane | monolysocardiolipin (2-16:1, 3-18:0, 4-16:1) [mitochondrial membrane] + phosphatidylcholine (1-16:1, 2-16:1) [mitochondrial membrane] + rev efficiency r_2637_enzyme [cytoplasm] <=> cardiolipin (1-16:1, 2-16:1, 3-18:0, 4-16:1) [mitochondrial membrane] + 1-acylglycerophosphocholine (16:1) [mitochondrial membrane] + fwd efficiency r_2637_enzyme [cytoplasm] | several | 2.3.1.23 | TAZ1 [YPR140W] | 22345606
MLCL (2-16:1, 3-18:0, 4-16:1):PC (1-16:1, 2-18:1) acyltransferase, mitochondrial membrane | monolysocardiolipin (2-16:1, 3-18:0, 4-16:1) [mitochondrial membrane] + phosphatidylcholine (1-16:1, 2-18:1) [mitochondrial membrane] + rev efficiency r_2641_enzyme [cytoplasm] <=> cardiolipin (1-18:1, 2-16:1, 3-18:0, 4-16:1) [mitochondrial membrane] + 1-acylglycerophosphocholine (16:1) [mitochondrial membrane] + fwd efficiency r_2641_enzyme [cytoplasm] | several | 2.3.1.23 | TAZ1 [YPR140W] | 22345606
MLCL (2-16:1, 3-18:1, 4-16:1):PC (1-16:1, 2-16:1) acyltransferase, mitochondrial membrane | monolysocardiolipin (2-16:1, 3-18:1, 4-16:1) [mitochondrial membrane] + phosphatidylcholine (1-16:1, 2-16:1) [mitochondrial membrane] + rev efficiency r_2645_enzyme [cytoplasm] <=> cardiolipin (1-16:1, 2-16:1, 3-18:1, 4-16:1) [mitochondrial membrane] + 1-acylglycerophosphocholine (16:1) [mitochondrial membrane] + fwd efficiency r_2645_enzyme [cytoplasm] | several | 2.3.1.23 | TAZ1 [YPR140W] | 22345606
MLCL (2-16:1, 3-18:1, 4-16:1):PC (1-16:1, 2-18:1) acyltransferase, mitochondrial membrane | monolysocardiolipin (2-16:1, 3-18:1, 4-16:1) [mitochondrial membrane] + phosphatidylcholine (1-16:1, 2-18:1) [mitochondrial membrane] + rev efficiency r_2649_enzyme [cytoplasm] <=> cardiolipin (1-18:1, 2-16:1, 3-18:1, 4-16:1) [mitochondrial membrane] + 1-acylglycerophosphocholine (16:1) [mitochondrial membrane] + fwd efficiency r_2649_enzyme [cytoplasm] | several | 2.3.1.23 | TAZ1 [YPR140W] | 22345606
MLCL (2-16:1, 3-16:0, 4-18:1):PC (1-16:1, 2-16:1) acyltransferase, mitochondrial membrane | monolysocardiolipin (2-16:1, 3-16:0, 4-18:1) [mitochondrial membrane] + phosphatidylcholine (1-16:1, 2-16:1) [mitochondrial membrane] + rev efficiency r_2653_enzyme [cytoplasm] <=> cardiolipin (1-16:1, 2-16:1, 3-16:0, 4-18:1) [mitochondrial membrane] + 1-acylglycerophosphocholine (16:1) [mitochondrial membrane] + fwd efficiency r_2653_enzyme [cytoplasm] | several | 2.3.1.23 | TAZ1 [YPR140W] | 22345606
MLCL (2-16:1, 3-16:0, 4-18:1):PC (1-16:1, 2-18:1) acyltransferase, mitochondrial membrane | monolysocardiolipin (2-16:1, 3-16:0, 4-18:1) [mitochondrial membrane] + phosphatidylcholine (1-16:1, 2-18:1) [mitochondrial membrane] + rev efficiency r_2657_enzyme [cytoplasm] <=> cardiolipin (1-18:1, 2-16:1, 3-16:0, 4-18:1) [mitochondrial membrane] + 1-acylglycerophosphocholine (16:1) [mitochondrial membrane] + fwd efficiency r_2657_enzyme [cytoplasm] | several | 2.3.1.23 | TAZ1 [YPR140W] | 22345606
MLCL (2-16:1, 3-16:1, 4-18:1):PC (1-16:1, 2-16:1) acyltransferase, mitochondrial membrane | monolysocardiolipin (2-16:1, 3-16:1, 4-18:1) [mitochondrial membrane] + phosphatidylcholine (1-16:1, 2-16:1) [mitochondrial membrane] + rev efficiency r_2661_enzyme [cytoplasm] <=> cardiolipin (1-16:1, 2-16:1, 3-16:1, 4-18:1) [mitochondrial membrane] + 1-acylglycerophosphocholine (16:1) [mitochondrial membrane] + fwd efficiency r_2661_enzyme [cytoplasm] | several | 2.3.1.23 | TAZ1 [YPR140W] | 22345606

Subsystem: Glycerophospholipid metabolism